# Phenylalanine metabolism - Haloferax volcanii wsp1
KEGG pathway hale00360
Organism: Haloferax volcanii wsp1 (Prokaryotes > Archaea > Methanobacteriota > Haloferax)
Projected from a reference pathway through KEGG orthologs, so not all of it need apply to this organism.
Class: Metabolism > Amino acid metabolism

Reactions
- Phenylacetic acid => Phenylacetyl-CoA. ATP + Phenylacetic acid + CoA <=> AMP + Diphosphate + Phenylacetyl-CoA (R02539, EC 6.2.1.30). Catalysed by phenylacetate-CoA ligase: G3A49_05710.
- Phenylacetyl-CoA => 2-(1,2-Epoxy-1,2-dihydrophenyl)acetyl-CoA. Phenylacetyl-CoA + Oxygen + NADPH + H+ <=> 2-(1,2-Epoxy-1,2-dihydrophenyl)acetyl-CoA + H2O + NADP+ (R09838, EC 1.14.13.149). Catalysed by ring-1,2-phenylacetyl-CoA epoxidase subunit PaaA: paaA (G3A49_05640); ring-1,2-phenylacetyl-CoA epoxidase subunit PaaB: G3A49_05645; ring-1,2-phenylacetyl-CoA epoxidase subunit PaaC: paaC (G3A49_05650).
- (3S)-3-Hydroxyadipyl-CoA => 3-Oxoadipyl-CoA. (3S)-3-Hydroxyadipyl-CoA + NAD+ <=> 3-Oxoadipyl-CoA + NADH + H+ (R06941, EC 1.1.1.157). Catalysed by 3-hydroxybutyryl-CoA dehydrogenase: G3A49_10380, G3A49_05725.
- Phenylacetyl-CoA => Phenylacetic acid. Phenylacetyl-CoA + H2O <=> Phenylacetic acid + CoA (R09840, EC 3.1.2.-). Catalysed by acyl-CoA thioesterase: G3A49_05705.
- Phenylpyruvate <=> L-Phenylalanine. L-Phenylalanine + 2-Oxoglutarate <=> Phenylpyruvate + L-Glutamate (R00694, EC 2.6.1.1, 2.6.1.9). Catalysed by aspartate aminotransferase: G3A49_11135, G3A49_04850; histidinol-phosphate aminotransferase: G3A49_03005, G3A49_09670.
- L-Phenylalanine => 2-Phenylacetamide. L-Phenylalanine + Oxygen <=> 2-Phenylacetamide + CO2 (R00698, EC 1.11.1.21). Catalysed by catalase-peroxidase: katG (G3A49_11940).
